Iron uptake and metabolism in an organism or community that the file does not name
Subsystem of SRR9274925.asm1 (Gibbons-Lab/2021_microbiome_course_data), a genome-scale metabolic model of an organism or community that the file does not name. It holds 6 reactions and 2 genes.
The model file names no subsystems; reactions are grouped by the subsystem or pathway that their identifiers have in BiGG, VMH, KEGG or MetaCyc, so a group may be only a fragment of its pathway.

1. Iron transport from ferric dicitrate via ABC system  periplasm
   ATP [cytosol] + Fe(III)dicitrate [periplasm] + H2O [cytosol] => ADP [cytosol] + Fe(III)dicitrate [cytosol] + H+ [cytosol] + Phosphate [cytosol]
   Genes: k141_16_22

2. Ferric dicitrate chelation
   2 Citrate + Iron (Fe3+) <=> Fe(III)dicitrate  (cytosol)
   Genes: none (spontaneous)

3. Ferrypioverdine  Pputida specific  Ton dependent transport
   Ferrypyoverdine P putida KT2440 specific [extracellular space] + H+ [periplasm] => Ferrypyoverdine P putida KT2440 specific [periplasm] + H+ [cytosol]

4. Ferrypyoverdine  dissociation reduction  Pputida specific
   2 Ferrypyoverdine P putida KT2440 specific + Reduced pyrroloquinoline-quinone <=> 2 Fe2+ + 2 H+ + Pyrroloquinoline-quinone + 2 Pyoverdine P putida specific  (periplasm)

5. Pyoverdine export system
   ATP [cytosol] + H2O [cytosol] + Pyoverdine P putida specific [periplasm] => ADP [cytosol] + H+ [cytosol] + Phosphate [cytosol] + Pyoverdine P putida specific [extracellular space]
   Genes: k141_17_19

6. Ferripyoverdine complex formation  P putida KT2440 specific
   Iron (Fe3+) + Pyoverdine P putida specific <=> Ferrypyoverdine P putida KT2440 specific  (extracellular space)
   Genes: none (spontaneous)

Genes: k141_16_22, k141_17_19